Reactions with no subsystem in Flavonifractor sp. An10 (metagenomic species pangenome msp_0276) (part 2 of 2)
Subsystem of Gut microbiome atlas model msp_0276, a genome-scale metabolic model of Flavonifractor sp. An10 (metagenomic species pangenome msp_0276). It holds 405 reactions.

204. Taurodeoxycholate amidohydrolase (rxn03095), EC 3.5.1.24
   H2O + Taurodeoxycholate ⇌ Taurine + Deoxycholate  (cytosol)

205. 1-(1-Alkenyl)-sn-glycero-3-phosphocholine acylhydrolase (rxn03102), EC 3.1.1.5
   H2O + 1-Alkenylglycerophosphocholine → H+ + Glycerophosphocholine + Alkenate  (cytosol)

206. ATP:L-methione S-adenosyltransferase (rxn03264), EC 2.5.1.6
   H2O + ATP + Selenomethionine ⇌ Phosphate + PPi + Se-Adenosylselenomethionine  (cytosol)

207. rxn03282, EC 1.1.1.1
   NAD + 5beta-Cholestane-3alpha,7alpha,26-triol ⇌ NADH + H+ + 3alpha,7alpha-Dihydroxy-5beta-cholestan-26-al  (cytosol)

208. Propanoyl-CoA:acetyl-CoA C-acyltransferase (rxn03288), EC 2.3.1.16
   CoA + 3alpha,7alpha-Dihydroxy-5beta-24-oxocholestanoyl-CoA → Propionyl-CoA + Chenodeoxyglycocholoyl-CoA  (cytosol)

209. Se-Adenosylselenohomocysteine hydrolase (rxn03378), EC 3.3.1.1
   H2O + Se-Adenosylselenohomocysteine ⇌ Adenosine + Selenohomocysteine  (cytosol)

210. Undecaprenyl-diphospho-N-acetylmuramoyl-(N-acetylglucosamine)- (rxn03409), EC 6.3.1.2
   ATP + NH3 + Undecaprenyl-diphospho-N-acetylmuramoyl--N-acetylglucosamine-L-ala-D-glu-meso-2-6-diaminopimeloyl-D-ala-D-ala → ADP + Phosphate + H+ + Undecaprenyl-diphospho-N-acetylmuramoyl-(N-acetylglucosamine)-L-alanyl-D-glutaminyl-meso-2,6-diaminopimeloyl-D-alanyl-D-alanine  (cytosol)

211. Acylneuraminyl hydrolase (rxn03465), EC 3.2.1.18
   H2O + GQ1 → Neu5Ac + GT1b  (cytosol)

212. rxn03467, EC 3.2.1.18
   H2O + GT1b → Neu5Ac + GD1b  (cytosol)

213. Mercaptoethanol:cyanide sulfurtransferase (rxn03524), EC 2.8.1.2
   HCN + Thioglycol ⇌ H+ + Ethanol + Thiocyanate  (cytosol)

214. rxn03548, EC 1.1.1.1
   trans-3-Chloro-2-propene-1-ol → 2 H+ + 3-Chloroallyl aldehyde  (cytosol)

215. rxn03549, EC 1.1.1.1
   cis-3-Chloro-2-propene-1-ol → 2 H+ + 3-Chloroallyl aldehyde  (cytosol)

216. trans-hexaprenyltranstransferase (rxn03891), EC 2.5.1.30
   Isopentenyldiphosphate + all-trans-Hexaprenyl diphosphate → PPi + all-trans-Heptaprenyl diphosphate  (cytosol)

217. rxn04286
   dTDP-4-oxo-6-deoxy-D-glucose ⇌ dTDP-3-oxo-6-deoxy-D-glucose  (cytosol)

218. CoA:NADP+ oxidoreductase (rxn04960), EC 1.8.1.14
   NADPH + H+ + CoA-disulfide → NADP + 2 CoA  (cytosol)

219. di-trans,poly-cis-decaprenyl-diphosphate:isopentenyl-diphosphate (rxn05030), EC 2.5.1.31
   Isopentenyldiphosphate + all trans Decaprenyl diphosphate → PPi + Bactoprenyl diphosphate  (cytosol)

220. murein polymerizing transglycosylase 2 (three linked units) (rxn08958)
   Undecaprenyl-diphospho-N-acetylmuramoyl--N-acetylglucosamine-L-ala-D-glu-meso-2-6-diaminopimeloyl-D-ala-D-ala + two linked disacharide pentapeptide murein units (uncrosslinked, middle of chain) ⇌ Bactoprenyl diphosphate + three linked disacharide pentapeptide murein units (uncrosslinked, middle of chain)  (cytosol)

221. murein crosslinking transpeptidase 1A:(A2pm->D-ala) (periplasm) (rxn08889)
   three linked disacharide pentapeptide murein units (uncrosslinked, middle of chain) ⇌ 2 D-Alanine + three disacharide linked murein units (pentapeptide crosslinked tetrapeptide (A2pm->D-ala) tetrapeptide corsslinked tetrapeptide (A2pm->D-ala)) (middle of chain)  (cytosol)

222. murein D,D-carboxypeptidase (murein5px4p) (periplasm) (rxn08890), EC 3.4.16.4
   H2O + two disacharide linked murein units, pentapeptide crosslinked tetrapeptide (A2pm->D-ala) (middle of chain) ⇌ D-Alanine + two disacharide linked murein units, tetrapeptide corsslinked tetrapeptide (A2pm->D-ala) (middle of chain)  (cytosol)

223. murein D,D-carboxypeptidase (murein5px4px4p) (periplasm) (rxn08891), EC 3.4.16.4
   H2O + three disacharide linked murein units (pentapeptide crosslinked tetrapeptide (A2pm->D-ala) tetrapeptide corsslinked tetrapeptide (A2pm->D-ala)) (middle of chain) ⇌ D-Alanine + three disacharide linked murein units (tetrapeptide crosslinked tetrapeptide (A2pm->D-ala) & tetrapeptide corsslinked tetrapeptide (A2pm->D-ala)) (middle of chain)  (cytosol)

224. murein D,D-carboxypeptidase (murein5p5p) (periplasm) (rxn08892), EC 3.4.16.4
   H2O + two linked disacharide pentapeptide murein units (uncrosslinked, middle of chain) ⇌ D-Alanine + two linked disacharide pentapeptide and tetrapeptide murein units (uncrosslinked, middle of chain)  (cytosol)

225. murein D,D-carboxypeptidase (murein5p4p) (periplasm) (rxn08893), EC 3.4.16.4
   H2O + two linked disacharide pentapeptide and tetrapeptide murein units (uncrosslinked, middle of chain) ⇌ D-Alanine + two linked disacharide tetrapeptide murein units (uncrosslinked, middle of chain)  (cytosol)

226. murein D,D-carboxypeptidase (murein5p3p) (periplasm) (rxn08894), EC 3.4.16.4
   H2O + two linked disacharide pentapeptide and tripeptide murein units (uncrosslinked, middle of chain) ⇌ D-Alanine + two linked disacharide tetrapeptide and tripeptide murein units (uncrosslinked, middle of chain)  (cytosol)

227. murein L,D-carboxypeptidase (murein4p4p) (periplasm) (rxn08927), EC 3.4.17.13
   H2O + two linked disacharide tetrapeptide murein units (uncrosslinked, middle of chain) ⇌ D-Alanine + two linked disacharide tetrapeptide and tripeptide murein units (uncrosslinked, middle of chain)  (cytosol)

228. murein L,D-carboxypeptidase (murein4p3p) (periplasm) (rxn08929), EC 3.4.17.13
   H2O + two linked disacharide tetrapeptide and tripeptide murein units (uncrosslinked, middle of chain) ⇌ D-Alanine + two linked disacharide tripeptide murein units (uncrosslinked, middle of chain)  (cytosol)

229. murein D,D-endopeptidase (murein5px4p) (periplasm) (rxn08897)
   H2O + two disacharide linked murein units, pentapeptide crosslinked tetrapeptide (A2pm->D-ala) (middle of chain) ⇌ two linked disacharide pentapeptide and tetrapeptide murein units (uncrosslinked, middle of chain)  (cytosol)

230. 5'-ribonucleotide phosphohydrolase (rxn05050), EC 3.1.3.5
   H2O + 5'-Ribonucleotide → Phosphate + H+ + Ribonucleoside  (cytosol)

231. cysteine synthase (Thiosulfate) (rxn05733), EC 4.2.99.8, 2.5.1.47, 2.5.1.49
   H2S2O3 + O-Acetyl-L-serine + trdrd → Acetate + Sulfite + L-Cysteine + trdox  (cytosol)

232. Chloride:hydrogen-peroxide oxidoreductase (rxn05762), EC 1.11.1.10
   H2O2 + 2 Cl- + 2 RH ⇌ 2 H2O + 2 RCl  (cytosol)

233. chloride:hydrogen-peroxide oxidoreductase (rxn13963), EC 1.11.1.10
   H2O2 + Cl- + RH ⇌ 2 H2O + RCl  (cytosol)

234. 3-Acylpyruvate acylhydrolase (rxn05856), EC 3.7.1.5
   H2O + 3-Acylpyruvate → Pyruvate + Carboxylic acid + H+  (cytosol)

235. Secondary_alcohol:NAD+ oxidoreductase (rxn05872), EC 1.1.1.1
   NADH + H+ + Ketone → NAD + Secondary alcohol  (cytosol)

236. Orthophosphoric-monoester phosphohydrolase (alkaline optimum) (rxn05874), EC 3.1.3.1, 3.1.3.2
   H2O + Phosphate monoester → Phosphate + Alcohol + H+  (cytosol)

237. L-Histidinal:NAD+ oxidoreductase (rxn05934), EC 1.1.1.23
   2 NADH + H+ + L-Histidine → H2O + 2 NAD + L-Histidinal  (cytosol)

238. 2-Lysophosphatidylcholine acylhydrolase (rxn05962), EC 3.1.1.5
   2 H2O + Lecithin → 2 Carboxylic acid + 2 H+ + Glycerophosphocholine  (cytosol)

239. (S)-2-Hydroxy-acid:oxygen 2-oxidoreductase (rxn05979), EC 1.1.3.15
   O2 + (S)-2-Hydroxyacid → H2O2 + 2-Oxo acid  (cytosol)

240. rxn05778, EC 1.4.1.1, 1.4.1.2, 1.4.1.3, 1.4.1.4, 1.4.1.5, 1.4.1.7, 1.4.1.8, 1.4.1.9, 1.4.1.10, 1.4.1.12, 1.4.1.15, 1.4.1.19, 1.4.1.20
   NADH + NH3 + 2-Oxo acid → H2O + NAD + alpha-Amino acid  (cytosol)

241. rxn05779, EC 1.4.1.1, 1.4.1.2, 1.4.1.3, 1.4.1.4, 1.4.1.5, 1.4.1.7, 1.4.1.8, 1.4.1.9, 1.4.1.10, 1.4.1.12, 1.4.1.15, 1.4.1.19, 1.4.1.20
   NADPH + NH3 + 2-Oxo acid → H2O + NADP + alpha-Amino acid  (cytosol)

242. 2,3-Dimethylmalate pyruvate-lyase (rxn05988), EC 4.1.3.32
   (2R,3S)-2,3-Dimethylmalate → Pyruvate + Propionate  (cytosol)

243. acyl-[acyl-carrier-protein]:NAD+ oxidoreductase (rxn05994), EC 1.3.1.9
   NADH + H+ + trans-2,3-Dehydroacyl-[acyl-carrier protein] → NAD + Acyl-[acyl-carrier protein]  (cytosol)

244. NADH:ubiquinone oxidoreductase (rxn06108), EC 1.6.5.3
   NADH + H+ + Q → NAD + QH2  (cytosol)

245. Protein-tyrosine-phosphate phosphohydrolase (rxn06182), EC 3.1.3.48
   H2O + Protein tyrosine phosphate → Phosphate + H+ + Protein tyrosine  (cytosol)

246. rxn06285, EC 2.1.1.72
   S-Adenosyl-L-methionine + DNA adenine → S-Adenosyl-homocysteine + H+ + DNA 6-methylaminopurine  (cytosol)

247. tRNA-uridine uracilmutase (rxn06298), EC 5.4.99.12
   tRNA uridine → tRNA pseudouridine  (cytosol)

248. alpha-L-fucoside fucohydrolase (rxn06328), EC 3.2.1.51
   H2O + alpha-L-Fucoside → Alcohol + L-Fucose  (cytosol)

249. (3R)-3-Hydroxyacyl-CoA hydro-lyase (rxn06347), EC 4.2.1.17
   (R)-3-Hydroxyacyl-CoA ⇌ H2O + cis-2,3-Dehydroacyl-CoA  (cytosol)

250. rxn06394, EC 3.2.1.18
   H2O + GM3 → Neu5Ac + LacCer  (cytosol)

251. tRNA-guanine:queuine tRNA-ribosyltransferase (rxn06485), EC 2.4.2.29
   Base Q + tRNA guanine → H+ + Guanine + tRNA queuine  (cytosol)

252. (S)-2-haloacid halidohydrolase (rxn06500), EC 3.8.1.2, 3.8.1.10
   H2O + (S)-2-Haloacid ⇌ 2 H+ + Halide + (R)-2-Hydroxyacid  (cytosol)

253. Monocarboxylic acid amide amidohydrolase (rxn06522), EC 3.5.1.4
   H2O + Monocarboxylic acid amide → NH3 + Carboxylic acid  (cytosol)

254. S-(2-Hydroxyacyl)glutathione hydrolase (rxn06584), EC 3.1.2.6
   H2O + S-(2-Hydroxyacyl)glutathione → GSH + 2-Hydroxy carboxylate  (cytosol)

255. arsenate reductase (rxn08171), EC 1.20.4.1
   2 GSH + 2 H+ + Arsenate ⇌ H2O + Oxidized glutathione + Arsenite  (cytosol)

256. (5-Glutamyl)-peptide:amino-acid 5-glutamyltransferase (rxn06608), EC 2.3.2.2
   H+ + Amino acid + (5-L-Glutamyl)-peptide ⇌ Peptide + 5-L-Glutamyl amino acid  (cytosol)

257. (5-Glutamyl)-peptide:amino-acid 5-glutamyltransferase (rxn06817), EC 2.3.2.2
   H+ + Se-Methylselenocysteine + (5-L-Glutamyl)-peptide ⇌ 5-L-Glutamyl-Se-methylselenocysteine + Peptide  (cytosol)

258. Aminoacyl-tRNA aminoacylhydrolase (rxn06624), EC 3.1.1.29
   H2O + N-Substituted aminoacyl-tRNA → H+ + tRNA + N-Substituted amino acid  (cytosol)

259. 2'-Deoxyribonucleoside diphosphate:oxidized-thioredoxin (rxn06641), EC 1.17.4.1
   trdrd + Ribonucleoside diphosphate → H2O + 2'-Deoxyribonucleoside diphosphate + trdox  (cytosol)

260. 2'-Deoxyribonucleoside triphosphate:oxydized-thioredoxin (rxn06648), EC 1.17.4.2
   Ribonucleoside triphosphate + trdrd → H2O + 2'-Deoxyribonucleoside triphosphate + trdox  (cytosol)

261. Phosphatidylcholine:retinol-(cellular-retinol-binding-protein) (rxn06717), EC 2.3.1.135
   Lecithin + Retinol-(cellular-retinol-binding-protein) ⇌ 3-Lysolecithin + Retinyl-ester-(cellular-retinol-binding-protein)  (cytosol)

262. 2-Acyl-sn-glycero-3-phosphocholine acylhydrolase (rxn01982), EC 3.1.1.5
   H2O + 3-Lysolecithin → Carboxylic acid + H+ + Glycerophosphocholine  (cytosol)

263. Biotin:apo-[acetyl-CoA:carbondioxide ligase (ADP-forming)] ligase (rxn06726), EC 6.3.4.15
   ATP + H+ + BIOT + Apo-[acetyl-CoA carboxylase] → PPi + AMP + Holo-[acetyl-CoA carboxylase]  (cytosol)

264. rxn06752, EC 3.2.1.18
   H2O + GM2 → Neu5Ac + GA2  (cytosol)

265. beta-D-Galactosyl-1,4-beta-D-glucosylceramide (rxn02495), EC 3.2.1.52
   H2O + GA2 → N-Acetyl-D-chondrosamine + LacCer  (cytosol)

266. rxn06760, EC 3.2.1.18
   H2O + GD1a → Neu5Ac + GM1  (cytosol)

267. Formate acetyltransferase-glycine (rxn06768), EC 1.97.1.4
   S-Adenosyl-L-methionine + Dihydroflavodoxin + [Formate C-acetyltransferase]-glycine ⇌ L-Methionine + 5'-Deoxyadenosine + Flavodoxin semiquinone + [Formate C-acetyltransferase]-glycin-2-yl radical  (cytosol)

268. Cyanoglycoside glucohydrolase (rxn06823), EC 3.2.1.21
   H2O + Cyanoglycoside → D-Glucose + Cyanohydrin  (cytosol)

269. rxn06889, EC 1.1.1.1
   cis-3-Chloro-2-propene-1-ol → 2 H+ + cis-3-Chloroallyl aldehyde  (cytosol)

270. Formyl-L-methionyl peptide amidohydrolase (rxn06947), EC 3.5.1.88
   H2O + Formyl-L-methionyl peptide ⇌ Formate + H+ + Methionyl peptide  (cytosol)

271. rubredoxin:superoxide oxidoreductase (rxn06958), EC 1.15.1.2
   2 H+ + O2- + Reduced rubredoxin ⇌ H2O2 + Oxidized rubredoxin  (cytosol)

272. rxn07056, EC 3.5.1.1, 3.5.1.2, 3.5.1.3, 3.5.1.4, 3.5.1.5, 3.5.1.6, 3.5.1.12, 3.5.1.19, 3.5.1.20, 3.5.1.29, 3.5.1.30, 3.5.1.35, 3.5.1.38, 3.5.1.42, 3.5.1.43, 3.5.1.44
   H2O + Amide → NH3 + Carboxylic acid  (cytosol)

273. rxn07059, EC 3.5.3.5, 3.5.3.6, 3.5.3.9, 3.5.3.12, 3.5.3.13
   NH3 + Amide → H2O + H+ + Amidines  (cytosol)

274. 3-oxoacyl-[acyl-carrier-protein] reductase (n-C12:1) (rxn07987), EC 1.1.1.100
   NADPH + H+ + 3-oxo-cis-dodec-5-enoyl-[acyl-carrier protein] → NADP + (R)-3-hydroxy-cis-dodec-5-enoyl-[acyl-carrier protein]  (cytosol)

275. 3-oxoacyl-[acyl-carrier-protein] reductase (n-C14:1) (rxn07989), EC 1.1.1.100
   NADPH + H+ + 3-oxo-cis-myristol-7-eoyl-[acyl-carrier protein] → NADP + (R)-3-hydroxy-cis-myristol-7-eoyl-[acyl-carrier protein]  (cytosol)

276. 3-oxoacyl-[acyl-carrier-protein] reductase (n-C16:1) (rxn07991), EC 1.1.1.100
   NADPH + H+ + 3-oxo-cis-palm-9-eoyl-[acyl-carrier protein] → NADP + (R)-3-hydroxy-cis-palm-9-eoyl-[acyl-carrier protein]  (cytosol)

277. 3-oxoacyl-[acyl-carrier-protein] reductase (n-C18:0) (rxn07992), EC 1.1.1.100
   NADPH + H+ + 3-Oxooctadecanoyl-[acyl-carrier protein] → NADP + R-3-Hydroxyoctadecanoyl-acyl-carrierprotein-  (cytosol)

278. 3-oxoacyl-[acyl-carrier-protein] reductase (n-C18:1) (rxn07993), EC 1.1.1.100
   NADPH + H+ + 3-oxo-cis-vacc-11-enoyl-[acyl-carrier protein] → NADP + (R)-3-hydroxy-cis-vacc-11-enoyl-[acyl-carrier protein]  (cytosol)

279. 3-oxoacyl-[acyl-carrier-protein] reductase (n-C4:0) (rxn07994), EC 1.1.1.100
   NADPH + H+ + Acetoacetyl-ACP → NADP + (R)-3-Hydroxyacyl-[acyl-carrier protein]  (cytosol)

280. 4-amino-2-methyl-5-phosphomethylpyrimidine synthetase (rxn08131)
   H2O + NAD + AIR → NADH + 2 Formate + 4 H+ + 4-Amino-5-phosphomethyl-2-methylpyrimidine  (cytosol)

281. diacylglycerol kinase (n-C12:0) (rxn08294), EC 2.7.1.107
   ATP + 1,2-Diacyl-sn-glycerol didodecanoyl → ADP + 1,2-didodecanoyl-sn-glycerol 3-phosphate  (cytosol)

282. diacylglycerol kinase (n-C14:0) (rxn08295), EC 2.7.1.107
   ATP + 1,2-Diacyl-sn-glycerol ditetradecanoyl → ADP + 1,2-ditetradecanoyl-sn-glycerol 3-phosphate  (cytosol)

283. diacylglycerol kinase (n-C14:1) (rxn08296), EC 2.7.1.107
   ATP + 1,2-Diacyl-sn-glycerol ditetradec-7-enoyl → ADP + 1,2-ditetradec-7-enoyl-sn-glycerol 3-phosphate  (cytosol)

284. diacylglycerol kinase (n-C16:0) (rxn08297), EC 2.7.1.107
   ATP + 1,2-Diacyl-sn-glycerol dihexadecanoyl → ADP + 1,2-dihexadecanoyl-sn-glycerol 3-phosphate  (cytosol)

285. diacylglycerol kinase (n-C16:1) (rxn08298), EC 2.7.1.107
   ATP + 1,2-Diacyl-sn-glycerol dihexadec-9-enoyl → ADP + 1,2-dihexadec-9-enoyl-sn-glycerol 3-phosphate  (cytosol)

286. diacylglycerol kinase (n-C18:0) (rxn08299), EC 2.7.1.107
   ATP + 1,2-Diacyl-sn-glycerol dioctadecanoyl → ADP + 1,2-dioctadecanoyl-sn-glycerol 3-phosphate  (cytosol)

287. diacylglycerol kinase (n-C18:1) (rxn08300), EC 2.7.1.107
   ATP + 1,2-Diacyl-sn-glycerol dioctadec-11-enoyl → ADP + 1,2-dioctadec-11-enoyl-sn-glycerol 3-phosphate  (cytosol)

288. enoyl-[acyl-carrier-protein] reductase (NADH) (n-C12:1) (rxn08386), EC 1.3.1.9
   NADH + H+ + trans-3-cis-5-dodecenoyl-[acyl-carrier protein] → NAD + cis-dodec-5-enoyl-[acyl-carrier protein]  (cytosol)

289. enoyl-[acyl-carrier-protein] reductase (NADH) (n-C14:1) (rxn08390), EC 1.3.1.9
   NADH + H+ + trans-3-cis-7-myristoleoyl-[acyl-carrier protein] → NAD + Tetradecenoyl-ACP  (cytosol)

290. fatty-acyl-ACP hydrolase (rxn08435), EC 3.1.2.14
   H2O + Tetradecenoyl-ACP → H+ + ACP + tetradecenoate  (cytosol)

291. enoyl-[acyl-carrier-protein] reductase (NADH) (n-C16:1) (rxn08394), EC 1.3.1.9
   NADH + H+ + trans-3-cis-9-palmitoleoyl-[acyl-carrier protein] → NAD + Hexadecenoyl-ACP  (cytosol)

292. fatty-acyl-ACP hydrolase (rxn08437), EC 3.1.2.14
   H2O + Hexadecenoyl-ACP → H+ + ACP + hexadecenoate  (cytosol)

293. enoyl-[acyl-carrier-protein] reductase (NADH) (n-C18:0) (rxn08396), EC 1.3.1.9
   NADH + H+ + trans-octadec-2-enoyl-[acyl-carrier protein] → NAD + Octadecanoyl-ACP  (cytosol)

294. enoyl-[acyl-carrier-protein] reductase (NADH) (n-C18:1) (rxn08398), EC 1.3.1.9
   NADH + H+ + trans-3-cis-11-vacceoyl-[acyl-carrier protein] → NAD + Octadecenoyl-ACP  (cytosol)

295. fatty-acyl-ACP hydrolase (rxn09455), EC 3.1.2.14
   H2O + Octadecenoyl-ACP → H+ + ACP + octadecenoate  (cytosol)

296. 3-hydroxyacyl-CoA dehydratase (3-hydroxyoctadecanoyl-CoA) (rxn08413), EC 4.2.1.17
   H2O + (2E)-Octadecenoyl-CoA → (S)-3-Hydroxyoctadecanoyl-CoA  (cytosol)

297. aldose-1-epimerase (rxn08582), EC 5.1.3.3
   beta D-Galactose ⇌ Galactose  (cytosol)

298. Glycerophosphodiester phosphodiesterase (Glycerophosphoserine) (rxn08668), EC 3.1.4.46
   H2O + Glycerophosphoserine → L-Serine + Glycerol-3-phosphate  (cytosol)

299. Phosphatidylserine syntase (Ecoli) (rxn10111), EC 2.7.8.8
   L-Serine + CDP-diacylglycerol → CMP + phosphatidylserine (Ecoli)  (cytosol)

300. Phosphatidylserine decarboxylase (Ecoli) (rxn10110), EC 4.1.1.65
   H+ + phosphatidylserine (Ecoli) → CO2 + Phosphatidylethanolamine (Ecoli)  (cytosol)

301. heptosyltransferase IV (LPS core synthesis) (rxn08713), EC 2.4.1.56
   ADP-L-glycero-D-manno-heptose + glucosyl-glucosyl-galactosyl-glucosyl-inner core oligosaccharide lipid A ⇌ ADP + core oligosaccharide lipid A  (cytosol)

302. 3-ketoacyl-CoA thiolase (rxn08767), EC 2.3.1.16
   CoA + 3-Oxostearoyl-CoA → Acetyl-CoA + Palmitoyl-CoA  (cytosol)

303. Lysophospholipase L1 (2-acylglycerophosphoethanolamine, n-C12:0) (periplasm) (rxn08803), EC 3.1.1.5
   H2O + 1-Acyl-sn-glycero-3-phosphoethanolamine dodecanoyl → H+ + Glycerophosphoethanolamine + ddca  (cytosol)

304. Lysophospholipase L1 (2-acylglycerophosphoethanolamine, n-C14:0) (periplasm) (rxn08804), EC 3.1.1.5
   H2O + 1-Acyl-sn-glycero-3-phosphoethanolamine tetradecanoyl → H+ + Glycerophosphoethanolamine + Myristic acid  (cytosol)

305. Lysophospholipase L1 (2-acylglycerophosphoethanolamine, n-C14:1) (periplasm) (rxn08805), EC 3.1.1.5
   H2O + 1-Acyl-sn-glycero-3-phosphoethanolamine tetradec-7-enoyl → H+ + Glycerophosphoethanolamine + tetradecenoate  (cytosol)

306. Lysophospholipase L1 (2-acylglycerophosphoethanolamine, n-C16:0) (periplasm) (rxn08806), EC 3.1.1.5
   H2O + 1-Acyl-sn-glycero-3-phosphoethanolamine hexadecanoyl → H+ + Palmitate + Glycerophosphoethanolamine  (cytosol)

307. Lysophospholipase L1 (2-acylglycerophosphoethanolamine, n-C16:1) (periplasm) (rxn08807), EC 3.1.1.5
   H2O + 1-Acyl-sn-glycero-3-phosphoethanolamine hexadec-9-enoyl → H+ + Glycerophosphoethanolamine + hexadecenoate  (cytosol)

308. Lysophospholipase L1 (2-acylglycerophosphoethanolamine, n-C18:0) (periplasm) (rxn08808), EC 3.1.1.5
   H2O + H+ + L-2-Lysophosphatidylethanolamine → Glycerophosphoethanolamine + ocdca  (cytosol)

309. Lysophospholipase L1 (2-acylglycerophosphoethanolamine, n-C18:1) (periplasm) (rxn08809), EC 3.1.1.5
   H2O + L-2-Lysophosphatidylethanolamine → H+ + Glycerophosphoethanolamine + octadecenoate  (cytosol)

310. Lysophospholipase L1 (2-acylglycerophosphoglycerol, n-C12:0) (periplasm) (rxn08810), EC 3.1.1.5
   H2O + 1-Acyl-sn-glycero-3-phosphoglycerol dodecanoyl → H+ + ddca + Glycerophosphoglycerol  (cytosol)

311. Glycerophosphodiester phosphodiesterase (Glycerophosphoglycerol) (rxn08669), EC 3.1.4.46
   H2O + Glycerophosphoglycerol → Glycerol-3-phosphate + Glycerol  (cytosol)

312. Lysophospholipase L1 (2-acylglycerophosphoglycerol, n-C14:0) (periplasm) (rxn08811), EC 3.1.1.5
   H2O + 1-Acyl-sn-glycero-3-phosphoglycerol tetradecanoyl → H+ + Glycerophosphoglycerol + Myristic acid  (cytosol)

313. Lysophospholipase L1 (2-acylglycerophosphoglycerol, n-C14:1) (periplasm) (rxn08812), EC 3.1.1.5
   H2O + 1-Acyl-sn-glycero-3-phosphoglycerol tetradec-7-enoyl → H+ + Glycerophosphoglycerol + tetradecenoate  (cytosol)

314. Lysophospholipase L1 (2-acylglycerophosphoglycerol, n-C16:0) (periplasm) (rxn08813), EC 3.1.1.5
   H2O + 1-Acyl-sn-glycero-3-phosphoglycerol hexadecanoyl → H+ + Palmitate + Glycerophosphoglycerol  (cytosol)

315. Lysophospholipase L1 (2-acylglycerophosphoglycerol, n-C16:1) (periplasm) (rxn08814), EC 3.1.1.5
   H2O + 1-Acyl-sn-glycero-3-phosphoglycerol hexadec-9-enoyl → H+ + Glycerophosphoglycerol + hexadecenoate  (cytosol)

316. Lysophospholipase L1 (2-acylglycerophosphoglycerol, n-C18:0) (periplasm) (rxn08815), EC 3.1.1.5
   H2O + 1-Acyl-sn-glycero-3-phosphoglycerol octadecanoyl → H+ + ocdca + Glycerophosphoglycerol  (cytosol)

317. Lysophospholipase L1 (2-acylglycerophosphoglycerol, n-C18:1) (periplasm) (rxn08816), EC 3.1.1.5
   H2O + 1-Acyl-sn-glycero-3-phosphoglycerol octadec-11-enoyl → H+ + Glycerophosphoglycerol + octadecenoate  (cytosol)

318. Lysophospholipase L2 (2-acylglycerophosphotidate, n-C12:0) (rxn08817), EC 3.1.1.5
   H2O + 2-dodecanoyl-sn-glycerol 3-phosphate → H+ + Glycerol-3-phosphate + ddca  (cytosol)

319. Lysophospholipase L2 (2-acylglycerophosphotidate, n-C14:0) (rxn08818), EC 3.1.1.5
   H2O + 2-tetradecanoyl-sn-glycerol 3-phosphate → H+ + Glycerol-3-phosphate + Myristic acid  (cytosol)

320. Lysophospholipase L2 (2-acylglycerophosphotidate, n-C14:1) (rxn08819), EC 3.1.1.5
   H2O + 2-tetradec-7-enoyl-sn-glycerol 3-phosphate → H+ + Glycerol-3-phosphate + tetradecenoate  (cytosol)

321. Lysophospholipase L2 (2-acylglycerophosphotidate, n-C16:0) (rxn08820), EC 3.1.1.5
   H2O + 2-hexadecanoyl-sn-glycerol 3-phosphate → H+ + Glycerol-3-phosphate + Palmitate  (cytosol)

322. Lysophospholipase L2 (2-acylglycerophosphotidate, n-C16:1) (rxn08821), EC 3.1.1.5
   H2O + 2-hexadec-9-enoyl-sn-glycerol 3-phosphate → H+ + Glycerol-3-phosphate + hexadecenoate  (cytosol)

323. Lysophospholipase L2 (2-acylglycerophosphotidate, n-C18:0) (rxn08822), EC 3.1.1.5
   H2O + 2-octadecanoyl-sn-glycerol 3-phosphate → H+ + Glycerol-3-phosphate + ocdca  (cytosol)

324. Lysophospholipase L2 (2-acylglycerophosphotidate, n-C18:1) (rxn08823), EC 3.1.1.5
   H2O + 2-octadec-11-enoyl-sn-glycerol 3-phosphate → H+ + Glycerol-3-phosphate + octadecenoate  (cytosol)

325. Lysophospholipase L2 (2-acylglycerophosphoethanolamine, n-C12:0) (rxn08838), EC 3.1.1.5
   H2O + 2-Acyl-sn-glycero-3-phosphoethanolamine dodecanoyl → H+ + Glycerophosphoethanolamine + ddca  (cytosol)

326. Lysophospholipase L2 (2-acylglycerophosphoethanolamine, n-C14:0) (rxn08839), EC 3.1.1.5
   H2O + 2-Acyl-sn-glycero-3-phosphoethanolamine tetradecanoyl → H+ + Glycerophosphoethanolamine + Myristic acid  (cytosol)

327. Lysophospholipase L2 (2-acylglycerophosphoethanolamine, n-C14:1) (rxn08840), EC 3.1.1.5
   H2O + 2-Acyl-sn-glycero-3-phosphoethanolamine tetradec-7-enoyl → H+ + Glycerophosphoethanolamine + tetradecenoate  (cytosol)

328. Lysophospholipase L2 (2-acylglycerophosphoethanolamine, n-C16:0) (rxn08841), EC 3.1.1.5
   H2O + 2-Acyl-sn-glycero-3-phosphoethanolamine (n-C16:0) → H+ + Palmitate + Glycerophosphoethanolamine  (cytosol)

329. Lysophospholipase L2 (2-acylglycerophosphoethanolamine, n-C16:1) (rxn08842), EC 3.1.1.5
   H2O + 2-Acyl-sn-glycero-3-phosphoethanolamine hexadec-9-enoyl → H+ + Glycerophosphoethanolamine + hexadecenoate  (cytosol)

330. Lysophospholipase L2 (2-acylglycerophosphoethanolamine, n-C18:0) (rxn08843), EC 3.1.1.5
   H2O + 2-Acyl-sn-glycero-3-phosphoethanolamine (n-C18:0) → H+ + Glycerophosphoethanolamine + ocdca  (cytosol)

331. Lysophospholipase L2 (2-acylglycerophosphoethanolamine, n-C18:1) (rxn08844), EC 3.1.1.5
   H2O + 2-Acyl-sn-glycero-3-phosphoethanolamine octadec-11-enoyl → H+ + Glycerophosphoethanolamine + octadecenoate  (cytosol)

332. Lysophospholipase L2 (2-acylglycerophosphoglycerol, n-C12:0) (rxn08845), EC 3.1.1.5
   H2O + 2-Acyl-sn-glycero-3-phosphoglycerol dodecanoyl → H+ + ddca + Glycerophosphoglycerol  (cytosol)

333. Lysophospholipase L2 (2-acylglycerophosphoglycerol, n-C14:0) (rxn08846), EC 3.1.1.5
   H2O + 2-Acyl-sn-glycero-3-phosphoglycerol tetradecanoyl → H+ + Glycerophosphoglycerol + Myristic acid  (cytosol)

334. Lysophospholipase L2 (2-acylglycerophosphoglycerol, n-C14:1) (rxn08847), EC 3.1.1.5
   H2O + 2-Acyl-sn-glycero-3-phosphoglycerol tetradec-7-enoyl → H+ + Glycerophosphoglycerol + tetradecenoate  (cytosol)

335. Lysophospholipase L2 (2-acylglycerophosphoglycerol, n-C16:0) (rxn08848), EC 3.1.1.5
   H2O + 2-Acyl-sn-glycero-3-phosphoglycerol hexadecanoyl → H+ + Palmitate + Glycerophosphoglycerol  (cytosol)

336. Lysophospholipase L2 (2-acylglycerophosphoglycerol, n-C16:1) (rxn08849), EC 3.1.1.5
   H2O + 2-Acyl-sn-glycero-3-phosphoglycerol hexadec-9-enoyl → H+ + Glycerophosphoglycerol + hexadecenoate  (cytosol)

337. Lysophospholipase L2 (2-acylglycerophosphoglycerol, n-C18:0) (rxn08850), EC 3.1.1.5
   H2O + 2-Acyl-sn-glycero-3-phosphoglycerol octadecanoyl → H+ + ocdca + Glycerophosphoglycerol  (cytosol)

338. Lysophospholipase L2 (2-acylglycerophosphoglycerol, n-C18:1) (rxn08851), EC 3.1.1.5
   H2O + 2-Acyl-sn-glycero-3-phosphoglycerol octadec-11-enoyl → H+ + Glycerophosphoglycerol + octadecenoate  (cytosol)

339. Lysyl-tRNA synthetase (rxn08857), EC 6.1.1.6
   ATP + L-Lysine + H+ + tRNA(Lys) → PPi + AMP + L-Lysine-tRNA (Lys)  (cytosol)

340. murein L,D-carboxypeptidase (murein5px4p) (periplasm) (rxn08926), EC 3.4.17.13
   H2O + two disacharide linked murein units, pentapeptide crosslinked tetrapeptide (A2pm->D-ala) (middle of chain) ⇌ Ala-Ala + two disacharide linked murein units, tripeptide crosslinked tetrapeptide (A2pm->D-ala) (middle of chain)  (cytosol)

341. murein L,D-carboxypeptidase (murein5p5p) (periplasm) (rxn08928), EC 3.4.17.13
   H2O + two linked disacharide pentapeptide murein units (uncrosslinked, middle of chain) ⇌ Ala-Ala + two linked disacharide pentapeptide and tripeptide murein units (uncrosslinked, middle of chain)  (cytosol)

342. murein L,D-carboxypeptidase (murein5px3p) (periplasm) (rxn08930), EC 3.4.17.13
   H2O + two disacharide linked murein units, pentapeptide corsslinked tripeptide (A2pm->A2pm) (middle of chain) ⇌ Ala-Ala + two disacharide linked murein units, tripeptide crosslinked tripeptide (A2pm->A2pm) (middle of chain)  (cytosol)

343. 5'-nucleotidase (dIMP) (rxn09010), EC 3.1.3.5
   H2O + dIMP → Phosphate + H+ + Deoxyinosine  (cytosol)

344. Nucleoside triphosphate tripolyhydrolase (rxn09016), EC 3.1.5.1
   H2O + GTP → H+ + Guanosine + Triphosphate  (cytosol)

345. polyphosphate kinase (rxn09176), EC 2.7.4.1
   ATP + Phosphate + H+ ⇌ ADP + PPi  (cytosol)

346. UDP-N-acetyl-D-glucosamine pyrophosphohydrolase (periplasm) (rxn09341), EC 3.6.1.45
   H2O + UDP-N-acetylglucosamine → UMP + N-Acetyl-D-glucosamine1-phosphate  (cytosol)

347. UDPgalactose pyrophosphohydrolase (rxn09348), EC 3.6.1.45
   H2O + UDP-galactose → UMP + D-Galactose 1-phosphate  (cytosol)

348. UDP-D-glucuronate pyrophosphohydrolase (periplasm) (rxn09355), EC 3.6.1.45
   H2O + UDPglucuronate → UMP + D-Glucuronate 1-phosphate  (cytosol)

349. 1,4-alpha-glucan branching enzyme (rxn09399), EC 2.4.1.18
   Amylose ⇌ Glycogen  (cytosol)

350. cpd00155 phosphorylase (rxn05740), EC 2.4.1.1
   Phosphate + H+ + Glycogen ⇌ Glucose-1-phosphate + glycogen(n-1)  (cytosol)

351. glycogen phosphorylase (rxn10363), EC 2.4.1.1
   Phosphate + H+ + branching glycogen ⇌ Glucose-1-phosphate + glycogen(n-1)branch  (cytosol)

352. glycogen synthase (ADPGlc) (rxn08615), EC 2.4.1.21
   ADPglucose + glycogen(n-1) ⇌ ADP + Glycogen  (cytosol)

353. 1,4-alpha-glucan branching enzyme (glycogen -> bglycogen) (rxn08605), EC 2.4.1.18
   Glycogen ⇌ branching glycogen  (cytosol)

354. glycogen synthase (UDPGlc) (rxn09398), EC 2.4.1.11
   UDP-glucose + glycogen(n-1) ⇌ UDP + Glycogen  (cytosol)

355. methyisocitrate lyase, mitochondrial (rxn09402), EC 4.1.3.30
   2-Methylcitrate → Pyruvate + Succinate  (cytosol)

356. glutamate-5-semialdehyde dehydrogenase (rxn09412), EC 1.2.1.41
   NADH + L-Glutamyl 5-phosphate ⇌ NAD + Phosphate + L-Glutamate5-semialdehyde  (cytosol)

357. fatty-acyl-ACP hydrolase (rxn09454), EC 3.1.2.14
   H2O + Octadecynoyl-ACP → H+ + ACP + octadecynoate  (cytosol)

358. 3-hydroxyacyl-CoA dehydratase (3-hydroxyhexacosyl-CoA), peroxisomal (rxn09473), EC 4.2.1.17
   H2O + trans-Hexacos-2-enoyl-CoA ⇌ (S)-3-Hydroxyhexacosyl-CoA  (cytosol)

359. acetyl-CoA acyltransferase (tetracosanoyl-CoA), peroxisomal (rxn09480), EC 2.3.1.16
   CoA + 3-Oxohexacosyl-CoA → Acetyl-CoA + Lignoceroyl-CoA  (cytosol)

360. cytosine 5-methyltransferase (rxn09888), EC 2.1.1.37
   S-Adenosyl-L-methionine + Cytosine → S-Adenosyl-homocysteine + H+ + 5-Methylcytosine  (cytosol)

361. dihydroxy-acid dehydratase (2,3-dihydroxy-3-methylpentanoate) (rxn09889), EC 4.2.1.9
   2,3-Dihydroxy-3-methylvalerate → H2O + (R)-2-Oxo-3-methylpentanoate  (cytosol)

362. alpha-amylase (rxn09952), EC 3.2.1.1
   Starch ⇌ Dextrin  (cytosol)

363. xylan 1,4-beta-xylosidase (rxn09995), EC 3.2.1.37
   H2O + 1,4-beta-D-Xylan ⇌ Xylose  (cytosol)

364. dCMP deaminase (CMP) (rxn10054), EC 3.5.4.12
   H2O + CMP + H+ → NH3 + UMP  (cytosol)

365. NAD kinase (GTP) (rxn10056), EC 2.7.1.23
   NAD + GTP → NADP + GDP  (cytosol)

366. NAD kinase (dGTP) (rxn10058), EC 2.7.1.23
   NAD + dGTP → NADP + dGDP  (cytosol)

367. NAD kinase (dTTP) (rxn10060), EC 2.7.1.23
   NAD + TTP → NADP + dTDP  (cytosol)

368. 2,3-diketo-5-methylthio-1-phosphopentane degradation reaction (rxn10075)
   3 H2O + 2,3-diketo5-methylthio-1-phosphopentane → Phosphate + Formate + 7 H+ + 4-methylthio 2-oxobutyrate  (cytosol)

369. cob(I)alamin adenosyltransferase (rxn10091), EC 2.5.1.17
   H2O + ATP + Cbl ⇌ Phosphate + PPi + Calomide  (cytosol)

370. CDP-glycerol:poly(glycerophosphate) glycerophosphotransferase (rxn10192), EC 2.7.8.12
   45 CDPglycerol + N-Acetyl-beta-D-mannosaminyl-1,4-N-acetyl-D- glucosaminyldiphosphoundecaprenol → 45 CMP + Prenol-45n teichoic acid  (cytosol)

371. isoheptadecanoyl-phosphatidylserine decarboxylase (rxn10232), EC 4.1.1.65
   CO2 + Diisoheptadecanoylphosphatidylethanolamine → 2 H+ + Diisoheptadecanoylphosphatidylserine  (cytosol)

372. anteisoheptadecanoyl-phosphatidylserine decarboxylase (rxn10233), EC 4.1.1.65
   CO2 + Dianteisoheptadecanoylphosphatidylethanolamine → 2 H+ + Dianteisoheptadecanoylphosphatidylserine  (cytosol)

373. isotetradecanoyl-phosphatidylserine decarboxylase (rxn10234), EC 4.1.1.65
   CO2 + Diisotetradecanoylphosphatidylethanolamine → 2 H+ + Diisotetradecanoylphosphatidylserine  (cytosol)

374. isopentadecanoyl-phosphatidylserine decarboxylase (rxn10235), EC 4.1.1.65
   CO2 + Diisopentadecanoylphosphatidylethanolamine → 2 H+ + Diisopentadecanoylphosphatidylserine  (cytosol)

375. anteisopentadecanoyl-phosphatidylserine decarboxylase (rxn10236), EC 4.1.1.65
   CO2 + Dianteisopentadecanoylphosphatidylethanolamine → 2 H+ + Dianteisopentadecanoylphosphatidylserine  (cytosol)

376. isohexadecanoyl-phosphatidylserine decarboxylase (rxn10237), EC 4.1.1.65
   CO2 + Diisohexadecanoylphosphatidylethanolamine → 2 H+ + Diisohexadecanoylphosphatidylserine  (cytosol)

377. isoheptadecanoyl-Diacylglycerol kinase (rxn10253), EC 2.7.1.107
   ATP + 1,2-Diisoheptadecanoyl-sn-glycerol → ADP + 1,2-diisoheptadecanoyl-sn-glycerol 3-phosphate  (cytosol)

378. anteisoheptadecanoyl-Diacylglycerol kinase (rxn10254), EC 2.7.1.107
   ATP + 1,2-Dianteisoheptadecanoyl-sn-glycerol → ADP + 1,2-dianteisoheptadecanoyl-sn-glycerol 3-phosphate  (cytosol)

379. isotetradecanoyl-Diacylglycerol kinase (rxn10255), EC 2.7.1.107
   ATP + 1,2-Diisotetradecanoyl-sn-glycerol → ADP + 1,2-diisotetradecanoyl-sn-glycerol 3-phosphate  (cytosol)

380. isopentadecanoyl-Diacylglycerol kinase (rxn10256), EC 2.7.1.107
   ATP + 1,2-Diisopentadecanoyl-sn-glycerol → ADP + 1,2-diisopentadecanoyl-sn-glycerol 3-phosphate  (cytosol)

381. anteisopentadecanoyl-Diacylglycerol kinase (rxn10257), EC 2.7.1.107
   ATP + 1,2-Dianteisopentadecanoyl-sn-glycerol → ADP + 1,2-dianteisopentadecanoyl-sn-glycerol 3-phosphate  (cytosol)

382. isohexadecanoyl-Diacylglycerol kinase (rxn10258), EC 2.7.1.107
   ATP + 1,2-Diisohexadecanoyl-sn-glycerol → ADP + 1,2-diisohexadecanoyl-sn-glycerol 3-phosphate  (cytosol)

383. palmitoyl-lipoteichoic acid synthesis (n=24), linked, unsubstituted (rxn10289), EC 2.7.8.12
   24 CDPglycerol + Diglucosyl-1,2 dipalmitoylglycerol → 24 CMP + Palmitoyllipoteichoic acid (n=24), linked, unsubstituted  (cytosol)

384. myristoyl-lipoteichoic acid synthesis (n=24), linked, unsubstituted (rxn10290), EC 2.7.8.12
   24 CDPglycerol + Diglucosyl-1,2 dimyristoylglycerol → 24 CMP + Myristoyllipoteichoic acid (n=24), linked, unsubstituted  (cytosol)

385. stearoyl-lipoteichoic acid synthesis (n=24), linked, unsubstituted (rxn10291), EC 2.7.8.12
   24 CDPglycerol + Diglucosyl-1,2 distearoylglycerol → 24 CMP + Stearoyllipoteichoic acid (n=24), linked, unsubstituted  (cytosol)

386. isoheptadecanoyl-lipoteichoic acid synthesis (n=24), linked, unsubstituted (rxn10292), EC 2.7.8.12
   24 CDPglycerol + Diglucosyl-1,2 diisoheptadecanoylglycerol → 24 CMP + Isoheptadecanoyllipoteichoic acid (n=24), linked, unsubstituted  (cytosol)

387. anteisoheptadecanoyl-lipoteichoic acid synthesis (n=24), linked, unsubstituted (rxn10293), EC 2.7.8.12
   24 CDPglycerol + Diglucosyl-1,2 dianteisoheptadecanoylglycerol → 24 CMP + Anteisoheptadecanoyllipoteichoic acid (n=24), linked, unsubstituted  (cytosol)

388. isotetradecanoyl-lipoteichoic acid synthesis (n=24), linked, unsubstituted (rxn10294), EC 2.7.8.12
   24 CDPglycerol + Diglucosyl-1,2 diisotetradecanoylglycerol → 24 CMP + Isotetradecanoyllipoteichoic acid (n=24), linked, unsubstituted  (cytosol)

389. isopentadecanoyl-lipoteichoic acid synthesis (n=24), linked, unsubstituted (rxn10295), EC 2.7.8.12
   24 CDPglycerol + Diglucosyl-1,2 diisopentadecanoylglycerol → 24 CMP + Isopentadecanoyllipoteichoic acid (n=24), linked, unsubstituted  (cytosol)

390. anteisopentadecanoyl-lipoteichoic acid synthesis (n=24), linked, unsubstituted (rxn10296), EC 2.7.8.12
   24 CDPglycerol + Diglucosyl-1,2 dianteisopentadecanoylglycerol → 24 CMP + Anteisopentadecanoyllipoteichoic acid (n=24), linked, unsubstituted  (cytosol)

391. isohexadecanoyl-lipoteichoic acid synthesis (n=24), linked, unsubstituted (rxn10297), EC 2.7.8.12
   24 CDPglycerol + Diglucosyl-1,2 diisohexadecanoylglycerol → 24 CMP + Isohexadecanoyllipoteichoic acid (n=24), linked, unsubstituted  (cytosol)

392. Ferrochelatase (rxn10790)
   Protoporphyrin + Iron(II) mycobactin T ⇌ Heme + 2 H+ + mycobactin T  (cytosol)

393. ferrochelatase (rxn12218)
   Fe2+ + Protoporphyrin ⇌ Heme + 2 H+  (cytosol)

394. Mycobactin Fe transfer (rxn10798)
   Iron(II) mycobactin T ⇌ Fe2+ + mycobactin T  (cytosol)

395. S-Adenosyl-L-methionine:tRNA (guanine-N1-)-methyltransferase (rxn11548), EC 2.1.1.31
   S-Adenosyl-L-methionine + tRNA guanine → S-Adenosyl-homocysteine + H+ + tRNA containing N1-methylguanine  (cytosol)

396. S-Adenosyl-L-methionine:tRNA (guanine-N7-)-methyltransferase (rxn11550), EC 2.1.1.33
   S-Adenosyl-L-methionine + tRNA guanine → S-Adenosyl-homocysteine + tRNA containing N7-methylguanine  (cytosol)

397. rxn11599, EC 3.5.2.6
   H2O + Penicillin G → H+ + Benzylpenicilloic acid  (cytosol)

398. 3-Hydroxybutyryl-CoA-hydratase (rxn13420)
   H2O + Crotonyl-CoA ⇌ 3-Hydroxybutyryl-CoA  (cytosol)

399. 3-Hydroxybutyryl-CoA-reductase (rxn13421)
   NAD + 3-Hydroxybutyryl-CoA ⇌ NADH + H+ + Acetoacetyl-CoA  (cytosol)

400. ferredoxin-NADP reductase (rxn13705), EC 1.18.1.2
   NADP + H+ + ferrodoxin (reduced form 4:2) ⇌ NADPH + ferrodoxin (oxidized form 4:2)  (cytosol)

401. proline oxidase (rxn13741), EC 1.5.1.2
   L-Proline + Ubiquinone-8 → H+ + 1-Pyrroline-5-carboxylate + Ubiquinol-8  (cytosol)

402. Peptidoglycan subunit synthesis (rxn13936)
   2 Undecaprenyl-diphospho-N-acetylmuramoyl--N-acetylglucosamine-L-ala-D-glu-meso-2-6-diaminopimeloyl-D-ala-D-ala → 2 H+ + 2 Bactoprenyl diphosphate + two linked disacharide pentapeptide murein units (uncrosslinked, middle of chain)  (cytosol)

403. [enzyme]-S-sulfanylcysteine:tRNA-uridine sulfurtransferase(ATP-hydrolysing) (rxn14132), EC 2.8.1.4
   ATP + tRNA uridine + C15812 ⇌ PPi + AMP + C15811 + tRNA containing s2U  (cytosol)

404. Dolichyl-phosphate-D-mannose:protein O-D-mannosyltransferase (rxn06575), EC 2.4.1.109
   Dolichyl phosphate + O-D-Mannosylprotein → H+ + Protein + Dolichyl phosphate D-mannose  (cytosol)

405. Dolichyl-phosphate-D-mannose:protein O-D-mannosyltransferase (rxn11590), EC 2.4.1.109
   Protein serine + Dolichyl phosphate D-mannose ⇌ Dolichyl phosphate + O-D-Mannosylprotein  (cytosol)